A KEGG organism pathway
Organism: Rothia terrae (Prokaryotes > Bacteria > Actinomycetota > Rothia) (part 1 of 2)
Projected from a reference pathway through KEGG orthologs, so not all of it need apply to this organism.

## Reaction sequence 1
1) Pyruvate <=> (S)-2-Acetolactate. (S)-2-Acetolactate + CO2 <=> 2 Pyruvate (R00226, EC 2.2.1.6). Catalysed by acetolactate synthase I/II/III large subunit: alsS (IDM49_00410), IDM49_04860; acetolactate synthase I/III small subunit: ilvN (IDM49_04865).
2) (S)-2-Acetolactate <=> 3-Hydroxy-3-methyl-2-oxobutanoic acid (R05071, EC 1.1.1.86). Catalysed by ketol-acid reductoisomerase: ilvC (IDM49_04870).
3) 3-Hydroxy-3-methyl-2-oxobutanoic acid <=> (R)-2,3-Dihydroxy-3-methylbutanoate. (R)-2,3-Dihydroxy-3-methylbutanoate + NADP+ <=> 3-Hydroxy-3-methyl-2-oxobutanoic acid + NADPH + H+ (R04440, EC 1.1.1.86). Catalysed by ketol-acid reductoisomerase: ilvC.
  Alternative to steps 2-3: (S)-2-Acetolactate => (R)-2,3-Dihydroxy-3-methylbutanoate. (R)-2,3-Dihydroxy-3-methylbutanoate + NADP+ <=> (S)-2-Acetolactate + NADPH + H+ (R04439, EC 1.1.1.86). Catalysed by ketol-acid reductoisomerase: ilvC.
4) (R)-2,3-Dihydroxy-3-methylbutanoate <=> 3-Methyl-2-oxobutanoic acid. (R)-2,3-Dihydroxy-3-methylbutanoate <=> 3-Methyl-2-oxobutanoic acid + H2O (R04441, EC 4.2.1.9). Catalysed by dihydroxy-acid dehydratase: ilvD (IDM49_10415).
5) 3-Methyl-2-oxobutanoic acid <=> L-Valine. L-Valine + 2-Oxoglutarate <=> 3-Methyl-2-oxobutanoic acid + L-Glutamate (R01214, EC 2.6.1.42). Catalysed by branched-chain amino acid aminotransferase: IDM49_04900.
6) New starting compound: 2-Oxobutanoate <=> (S)-2-Aceto-2-hydroxybutanoate. Pyruvate + 2-Oxobutanoate <=> (S)-2-Aceto-2-hydroxybutanoate + CO2 (R08648, EC 2.2.1.6). Catalysed by acetolactate synthase I/II/III large subunit: alsS, IDM49_04860; acetolactate synthase I/III small subunit: ilvN.
7) (S)-2-Aceto-2-hydroxybutanoate <=> (R)-3-Hydroxy-3-methyl-2-oxopentanoate (R05069, EC 1.1.1.86). Catalysed by ketol-acid reductoisomerase: ilvC.
8) (R)-3-Hydroxy-3-methyl-2-oxopentanoate <=> (R)-2,3-Dihydroxy-3-methylpentanoate. (R)-2,3-Dihydroxy-3-methylpentanoate + NADP+ <=> (R)-3-Hydroxy-3-methyl-2-oxopentanoate + NADPH + H+ (R05068, EC 1.1.1.86). Catalysed by ketol-acid reductoisomerase: ilvC.
9) (R)-2,3-Dihydroxy-3-methylpentanoate <=> (S)-3-Methyl-2-oxopentanoic acid. (R)-2,3-Dihydroxy-3-methylpentanoate <=> (S)-3-Methyl-2-oxopentanoic acid + H2O (R05070, EC 4.2.1.9). Catalysed by dihydroxy-acid dehydratase: ilvD.
10) (S)-3-Methyl-2-oxopentanoic acid <=> L-Isoleucine. L-Isoleucine + 2-Oxoglutarate <=> (S)-3-Methyl-2-oxopentanoic acid + L-Glutamate (R02199, EC 2.6.1.42). Catalysed by branched-chain amino acid aminotransferase: IDM49_04900.

## Reaction sequence 2
1) 5-Phospho-alpha-D-ribose 1-diphosphate <=> 1-(5-Phospho-D-ribosyl)-ATP. 1-(5-Phospho-D-ribosyl)-ATP + Diphosphate <=> ATP + 5-Phospho-alpha-D-ribose 1-diphosphate (R01071, EC 2.4.2.17). Catalysed by ATP phosphoribosyltransferase: IDM49_07050.
2) 1-(5-Phospho-D-ribosyl)-ATP <=> Phosphoribosyl-AMP. 1-(5-Phospho-D-ribosyl)-ATP + H2O <=> Phosphoribosyl-AMP + Diphosphate (R04035, EC 3.6.1.31). Catalysed by phosphoribosyl-ATP pyrophosphohydrolase: IDM49_07055.
3) Phosphoribosyl-AMP <=> 5-(5-Phospho-D-ribosylaminoformimino)-1-(5-phosphoribosyl)-imidazole-4-carboxamide. Phosphoribosyl-AMP + H2O <=> 5-(5-Phospho-D-ribosylaminoformimino)-1-(5-phosphoribosyl)-imidazole-4-carboxamide (R04037, EC 3.5.4.19). Catalysed by phosphoribosyl-AMP cyclohydrolase: hisI (IDM49_07000).
4) 5-(5-Phospho-D-ribosylaminoformimino)-1-(5-phosphoribosyl)-imidazole-4-carboxamide <=> N-(5'-Phospho-D-1'-ribulosylformimino)-5-amino-1-(5''-phospho-D-ribosyl)-4-imidazolecarboxamide (R04640, EC 5.3.1.16). Catalysed by phosphoribosyl isomerase A: priA (IDM49_08115).
5) N-(5'-Phospho-D-1'-ribulosylformimino)-5-amino-1-(5''-phospho-D-ribosyl)-4-imidazolecarboxamide <=> D-erythro-1-(Imidazol-4-yl)glycerol 3-phosphate. N-(5'-Phospho-D-1'-ribulosylformimino)-5-amino-1-(5''-phospho-D-ribosyl)-4-imidazolecarboxamide + L-Glutamine <=> D-erythro-1-(Imidazol-4-yl)glycerol 3-phosphate + 1-(5'-Phosphoribosyl)-5-amino-4-imidazolecarboxamide + L-Glutamate (R04558, EC 4.3.2.10). Catalysed by imidazole glycerol-phosphate synthase subunit HisF: hisF (IDM49_07045); imidazole glycerol-phosphate synthase subunit HisH: hisH (IDM49_08125).
6) D-erythro-1-(Imidazol-4-yl)glycerol 3-phosphate <=> 3-(Imidazol-4-yl)-2-oxopropyl phosphate. D-erythro-1-(Imidazol-4-yl)glycerol 3-phosphate <=> 3-(Imidazol-4-yl)-2-oxopropyl phosphate + H2O (R03457, EC 4.2.1.19). Catalysed by imidazoleglycerol-phosphate dehydratase: hisB (IDM49_08130).
7) 3-(Imidazol-4-yl)-2-oxopropyl phosphate <=> L-Histidinol phosphate. L-Histidinol phosphate + 2-Oxoglutarate <=> 3-(Imidazol-4-yl)-2-oxopropyl phosphate + L-Glutamate (R03243, EC 2.6.1.9). Catalysed by histidinol-phosphate aminotransferase: IDM49_01905, IDM49_08135.
8) L-Histidinol phosphate <=> L-Histidinol. L-Histidinol phosphate + H2O <=> L-Histidinol + Orthophosphate (R03013, EC 3.1.3.15). Catalysed by histidinol-phosphatase: hisN (IDM49_04470).
9) L-Histidinol <=> L-Histidinal. L-Histidinol + NAD+ <=> L-Histidinal + NADH + H+ (R03012, EC 1.1.1.23). Catalysed by histidinol dehydrogenase: hisD (IDM49_07460).
10) L-Histidinal <=> L-Histidine. L-Histidinal + H2O + NAD+ <=> L-Histidine + NADH + H+ (R01163, EC 1.1.1.23). Catalysed by histidinol dehydrogenase: hisD.

## Reaction sequence 3
1) L-Aspartate <=> 4-Phospho-L-aspartate. ATP + L-Aspartate <=> ADP + 4-Phospho-L-aspartate (R00480, EC 2.7.2.4). Catalysed by aspartate kinase: IDM49_10180.
2) 4-Phospho-L-aspartate <=> L-Aspartate 4-semialdehyde. L-Aspartate 4-semialdehyde + Orthophosphate + NADP+ <=> 4-Phospho-L-aspartate + NADPH + H+ (R02291, EC 1.2.1.11). Catalysed by aspartate-semialdehyde dehydrogenase: asd (IDM49_02945).
3) L-Aspartate 4-semialdehyde <=> L-Homoserine. L-Homoserine + NAD+ <=> L-Aspartate 4-semialdehyde + NADH + H+ (R01773, EC 1.1.1.3). Catalysed by homoserine dehydrogenase: IDM49_04580. Alternatively: L-Homoserine + NADP+ <=> L-Aspartate 4-semialdehyde + NADPH + H+ (R01775, EC 1.1.1.3). Catalysed by homoserine dehydrogenase: IDM49_04580.
4) L-Homoserine <=> O-Phospho-L-homoserine. ATP + L-Homoserine <=> ADP + O-Phospho-L-homoserine (R01771, EC 2.7.1.39). Catalysed by homoserine kinase: IDM49_04590.
5) O-Phospho-L-homoserine <=> L-Threonine. O-Phospho-L-homoserine + H2O <=> L-Threonine + Orthophosphate (R01466, EC 4.2.3.1). Catalysed by threonine synthase: IDM49_04585.

## Reaction sequence 4
1) 3-Methyl-2-oxobutanoic acid + Acetyl-CoA <=> alpha-Isopropylmalate. alpha-Isopropylmalate + CoA <=> Acetyl-CoA + 3-Methyl-2-oxobutanoic acid + H2O (R01213, EC 2.3.3.13). Catalysed by 2-isopropylmalate synthase: leuA (IDM49_06285).
2) alpha-Isopropylmalate <=> (2R,3S)-3-Isopropylmalate. alpha-Isopropylmalate <=> 2-Isopropylmaleate + H2O (R03968, EC 4.2.1.33). Catalysed by 3-isopropylmalate/(R)-2-methylmalate dehydratase large subunit: leuC (IDM49_04945); 3-isopropylmalate/(R)-2-methylmalate dehydratase small subunit: leuD (IDM49_04950). Then: (2R,3S)-3-Isopropylmalate <=> 2-Isopropylmaleate + H2O (R04001, EC 4.2.1.33). Catalysed by 3-isopropylmalate/(R)-2-methylmalate dehydratase large subunit: leuC; 3-isopropylmalate/(R)-2-methylmalate dehydratase small subunit: leuD.
3) (2R,3S)-3-Isopropylmalate => 4-Methyl-2-oxopentanoate. (2R,3S)-3-Isopropylmalate + NAD+ <=> (2S)-2-Isopropyl-3-oxosuccinate + NADH + H+ (R04426, EC 1.1.1.85). Catalysed by 3-isopropylmalate dehydrogenase: IDM49_04895. Then: 4-Methyl-2-oxopentanoate + CO2 <=> (2S)-2-Isopropyl-3-oxosuccinate (R01652). Non-enzymatic.

## Reaction sequence 5
1) D-Glucose 1-phosphate <=> dTDP-glucose. dTTP + D-Glucose 1-phosphate <=> Diphosphate + dTDP-glucose (R02328, EC 2.7.7.24). Catalysed by glucose-1-phosphate thymidylyltransferase: rfbA (IDM49_08815).
2) dTDP-glucose <=> dTDP-4-oxo-6-deoxy-D-glucose. dTDP-glucose <=> dTDP-4-oxo-6-deoxy-D-glucose + H2O (R06513, EC 4.2.1.46). Catalysed by dTDP-glucose 4,6-dehydratase: rfbB (IDM49_08810).
3) dTDP-4-oxo-6-deoxy-D-glucose <=> dTDP-4-dehydro-beta-L-rhamnose (R06514, EC 5.1.3.13). Catalysed by dTDP-4-dehydrorhamnose 3,5-epimerase/reductase: rfbD (IDM49_08805).
4) dTDP-4-dehydro-beta-L-rhamnose <=> dTDP-L-rhamnose. dTDP-L-rhamnose + NADP+ <=> dTDP-4-dehydro-beta-L-rhamnose + NADPH + H+ (R02777, EC 1.1.1.133). Catalysed by dTDP-4-dehydrorhamnose 3,5-epimerase/reductase: rfbD.

## Reaction sequence 6
1) L-Serine <=> O-Acetyl-L-serine. L-Serine + Acetyl-CoA <=> O-Acetyl-L-serine + CoA (R00586, EC 2.3.1.30). Catalysed by serine O-acetyltransferase: cysE (IDM49_05250).
2) O-Acetyl-L-serine + Hydrogen sulfide <=> L-Cysteine. O-Acetyl-L-serine + Hydrogen sulfide <=> L-Cysteine + Acetate (R00897, EC 2.5.1.47). Catalysed by cysteine synthase: cysK (IDM49_05255).

## Reaction sequence 7 (genes listed for only part of it)
1) L-Glutamate <=> L-Glutamyl-tRNA(Glu). tRNA(Glu) + L-Glutamate + ATP <=> L-Glutamyl-tRNA(Glu) + Diphosphate + AMP (R05578, EC 6.1.1.17). Catalysed by glutamyl-tRNA synthetase: gluQRS (IDM49_02735), IDM49_04910.
2) L-Glutamyl-tRNA(Glu) <=> (S)-4-Amino-5-oxopentanoate. L-Glutamyl-tRNA(Glu) + NADPH + H+ <=> (S)-4-Amino-5-oxopentanoate + tRNA(Glu) + NADP+ (R04109, EC 1.2.1.70). Catalysed by glutamyl-tRNA reductase: IDM49_04090.
3) (S)-4-Amino-5-oxopentanoate <=> 5-Aminolevulinate. 5-Aminolevulinate <=> (S)-4-Amino-5-oxopentanoate (R02272, EC 5.4.3.8). Catalysed by glutamate-1-semialdehyde 2,1-aminomutase: hemL (IDM49_04130).
4) 5-Aminolevulinate <=> Porphobilinogen. 2 5-Aminolevulinate <=> Porphobilinogen + 2 H2O (R00036, EC 4.2.1.24). Catalysed by porphobilinogen synthase: hemB (IDM49_04125).
5) Porphobilinogen <=> Hydroxymethylbilane. 4 Porphobilinogen + H2O <=> Hydroxymethylbilane + 4 Ammonia (R00084, EC 2.5.1.61). Catalysed by hydroxymethylbilane synthase: hemC (IDM49_04115).
6) Hydroxymethylbilane <=> Uroporphyrinogen III. Hydroxymethylbilane <=> Uroporphyrinogen III + H2O (R03165, EC 4.2.1.75). Catalysed by uroporphyrinogen-III synthase: IDM49_04120, IDM49_11160.
7) Uroporphyrinogen III <=> Coproporphyrinogen III. Uroporphyrinogen III <=> Coproporphyrinogen III + 4 CO2 (R03197, EC 4.1.1.37). Catalysed by uroporphyrinogen decarboxylase: hemE (IDM49_04095).
8) Coproporphyrinogen III <=> Protoporphyrinogen IX. Reaction R03220 or R06895. No gene is listed for this step.
9) Protoporphyrinogen IX <=> Protoporphyrin. Protoporphyrinogen IX + 3 Oxygen <=> Protoporphyrin + 3 Hydrogen peroxide (R03222, EC 1.3.3.4). Catalysed by protoporphyrinogen/coproporphyrinogen III oxidase: hemG (IDM49_04100).
10) Protoporphyrin <=> Heme. Protoporphyrin + Fe2+ <=> Heme + 2 H+ (R00310, EC 4.98.1.1). Catalysed by protoporphyrin/coproporphyrin ferrochelatase: IDM49_04110.

## Reaction sequence 8 (genes listed for only part of it)
1) GTP <=> 2,5-Diamino-6-(5-phospho-D-ribosylamino)pyrimidin-4(3H)-one. GTP + 4 H2O <=> Formate + 2,5-Diamino-6-(5-phospho-D-ribosylamino)pyrimidin-4(3H)-one + 2 Orthophosphate (R00425, EC 3.5.4.25). Catalysed by GTP cyclohydrolase II: IDM49_07065.
2) 2,5-Diamino-6-(5-phospho-D-ribosylamino)pyrimidin-4(3H)-one <=> 5-Amino-6-(5'-phosphoribosylamino)uracil. 2,5-Diamino-6-(5-phospho-D-ribosylamino)pyrimidin-4(3H)-one + H2O <=> 5-Amino-6-(5'-phosphoribosylamino)uracil + Ammonia (R03459, EC 3.5.4.26). Catalysed by diaminohydroxyphosphoribosylaminopyrimidine deaminase / 5-amino-6-(5-phosphoribosylamino)uracil reductase: ribD (IDM49_07075).
3) 5-Amino-6-(5'-phosphoribosylamino)uracil <=> 5-Amino-6-(5'-phospho-D-ribitylamino)uracil. 5-Amino-6-(5'-phospho-D-ribitylamino)uracil + NADP+ <=> 5-Amino-6-(5'-phosphoribosylamino)uracil + NADPH + H+ (R03458, EC 1.1.1.193). Catalysed by diaminohydroxyphosphoribosylaminopyrimidine deaminase / 5-amino-6-(5-phosphoribosylamino)uracil reductase: ribD.
4) 5-Amino-6-(5'-phospho-D-ribitylamino)uracil <=> 5-Amino-6-(1-D-ribitylamino)uracil. 5-Amino-6-(5'-phospho-D-ribitylamino)uracil + H2O <=> 5-Amino-6-(1-D-ribitylamino)uracil + Orthophosphate (R07280, EC 3.1.3.104). Catalysed by FMN hydrolase / 5-amino-6-(5-phospho-D-ribitylamino)uracil phosphatase: IDM49_09095.
5) New starting compound: D-Ribulose 5-phosphate <=> L-3,4-Dihydroxybutan-2-one 4-phosphate. D-Ribulose 5-phosphate <=> L-3,4-Dihydroxybutan-2-one 4-phosphate + Formate (R07281, EC 4.1.99.12). Catalysed by 3,4-dihydroxy 2-butanone 4-phosphate synthase: ribB (IDM49_07070).
6) 5-Amino-6-(1-D-ribitylamino)uracil + L-3,4-Dihydroxybutan-2-one 4-phosphate <=> 6,7-Dimethyl-8-(D-ribityl)lumazine. 5-Amino-6-(1-D-ribitylamino)uracil + L-3,4-Dihydroxybutan-2-one 4-phosphate <=> 6,7-Dimethyl-8-(D-ribityl)lumazine + 2 H2O + Orthophosphate (R04457, EC 2.5.1.78). Catalysed by 6,7-dimethyl-8-ribityllumazine synthase: IDM49_07060.
7) 6,7-Dimethyl-8-(D-ribityl)lumazine <=> Riboflavin. Reaction R00066. No gene is listed for this step.
8) Riboflavin <=> FMN. ATP + Riboflavin <=> ADP + FMN (R00549, EC 2.7.1.26). Catalysed by riboflavin kinase / FMN adenylyltransferase: IDM49_08310.
9) FMN <=> FAD. ATP + FMN <=> Diphosphate + FAD (R00161, EC 2.7.7.2). Catalysed by riboflavin kinase / FMN adenylyltransferase: IDM49_08310.

## Reaction sequence 9 (genes listed for only part of it)
1) D-Glyceraldehyde 3-phosphate + Pyruvate <=> 1-Deoxy-D-xylulose 5-phosphate. Pyruvate + D-Glyceraldehyde 3-phosphate <=> 1-Deoxy-D-xylulose 5-phosphate + CO2 (R05636, EC 2.2.1.7). Catalysed by 1-deoxy-D-xylulose-5-phosphate synthase: IDM49_07195.
2) 1-Deoxy-D-xylulose 5-phosphate <=> 2-C-Methyl-D-erythritol 4-phosphate. 2-C-Methyl-D-erythritol 4-phosphate + NADP+ <=> 1-Deoxy-D-xylulose 5-phosphate + NADPH + H+ (R05688, EC 1.1.1.267). Catalysed by 1-deoxy-D-xylulose-5-phosphate reductoisomerase: IDM49_08420.
3) 2-C-Methyl-D-erythritol 4-phosphate <=> 4-(Cytidine 5'-diphospho)-2-C-methyl-D-erythritol. 2-C-Methyl-D-erythritol 4-phosphate + CTP <=> 4-(Cytidine 5'-diphospho)-2-C-methyl-D-erythritol + Diphosphate (R05633, EC 2.7.7.60). Catalysed by 2-C-methyl-D-erythritol 4-phosphate cytidylyltransferase: IDM49_09750.
4) 4-(Cytidine 5'-diphospho)-2-C-methyl-D-erythritol <=> 2-Phospho-4-(cytidine 5'-diphospho)-2-C-methyl-D-erythritol. 4-(Cytidine 5'-diphospho)-2-C-methyl-D-erythritol + ATP <=> 2-Phospho-4-(cytidine 5'-diphospho)-2-C-methyl-D-erythritol + ADP (R05634, EC 2.7.1.148). Catalysed by 4-diphosphocytidyl-2-C-methyl-D-erythritol kinase: IDM49_08935.
5) 2-Phospho-4-(cytidine 5'-diphospho)-2-C-methyl-D-erythritol <=> 2-C-Methyl-D-erythritol 2,4-cyclodiphosphate. 2-Phospho-4-(cytidine 5'-diphospho)-2-C-methyl-D-erythritol <=> 2-C-Methyl-D-erythritol 2,4-cyclodiphosphate + CMP (R05637, EC 4.6.1.12). Catalysed by 2-C-methyl-D-erythritol 2,4-cyclodiphosphate synthase: IDM49_09745.
6) 2-C-Methyl-D-erythritol 2,4-cyclodiphosphate <=> 1-Hydroxy-2-methyl-2-butenyl 4-diphosphate. 2-C-Methyl-D-erythritol 2,4-cyclodiphosphate + 2 Reduced ferredoxin <=> 1-Hydroxy-2-methyl-2-butenyl 4-diphosphate + H2O + 2 Oxidized ferredoxin (R08689, EC 1.17.7.1). Catalysed by (E)-4-hydroxy-3-methylbut-2-enyl-diphosphate synthase: ispG (IDM49_08390). Alternatively: 1-Hydroxy-2-methyl-2-butenyl 4-diphosphate + H2O + Oxidized flavodoxin <=> 2-C-Methyl-D-erythritol 2,4-cyclodiphosphate + Reduced flavodoxin (R10859, EC 1.17.7.3). Catalysed by (E)-4-hydroxy-3-methylbut-2-enyl-diphosphate synthase: ispG.
7) 1-Hydroxy-2-methyl-2-butenyl 4-diphosphate <=> Isopentenyl diphosphate. 1-Hydroxy-2-methyl-2-butenyl 4-diphosphate + 2 Reduced ferredoxin + 2 H+ <=> Isopentenyl diphosphate + 2 Oxidized ferredoxin + H2O (R05884, EC 1.17.7.4). Catalysed by 4-hydroxy-3-methylbut-2-en-1-yl diphosphate reductase: IDM49_03680.
8) Isopentenyl diphosphate <=> Dimethylallyl diphosphate. Reaction R01123. No gene is listed for this step.

## Reaction sequence 10 (genes listed for only part of it)
1) L-Aspartate <=> 4-Phospho-L-aspartate. Reaction R00480 (IDM49_10180), as in step 1 of reaction sequence 3.
2) 4-Phospho-L-aspartate <=> L-Aspartate 4-semialdehyde. Reaction R02291 (asd), as in step 2 of reaction sequence 3.
3) L-Aspartate 4-semialdehyde <=> (2S,4S)-4-Hydroxy-2,3,4,5-tetrahydrodipicolinate. L-Aspartate 4-semialdehyde + Pyruvate <=> (2S,4S)-4-Hydroxy-2,3,4,5-tetrahydrodipicolinate + H2O (R10147, EC 4.3.3.7). Catalysed by 4-hydroxy-tetrahydrodipicolinate synthase: dapA (IDM49_08250).
4) (2S,4S)-4-Hydroxy-2,3,4,5-tetrahydrodipicolinate <=> 2,3,4,5-Tetrahydrodipicolinate. 2,3,4,5-Tetrahydrodipicolinate + NAD+ + H2O <=> (2S,4S)-4-Hydroxy-2,3,4,5-tetrahydrodipicolinate + NADH + H+ (R04198, EC 1.17.1.8). Catalysed by 4-hydroxy-tetrahydrodipicolinate reductase: IDM49_08260. Alternatively: 2,3,4,5-Tetrahydrodipicolinate + NADP+ + H2O <=> (2S,4S)-4-Hydroxy-2,3,4,5-tetrahydrodipicolinate + NADPH + H+ (R04199, EC 1.17.1.8). Catalysed by 4-hydroxy-tetrahydrodipicolinate reductase: IDM49_08260.
5) 2,3,4,5-Tetrahydrodipicolinate <=> LL-2,6-Diaminoheptanedioate. Reaction R07613. No gene is listed for this step.
6) LL-2,6-Diaminoheptanedioate <=> meso-2,6-Diaminoheptanedioate (R02735, EC 5.1.1.7). Catalysed by diaminopimelate epimerase: IDM49_08185.
7) meso-2,6-Diaminoheptanedioate <=> L-Lysine. meso-2,6-Diaminoheptanedioate <=> L-Lysine + CO2 (R00451, EC 4.1.1.20). Catalysed by diaminopimelate decarboxylase: IDM49_01440, lysA (IDM49_04575).

## Reaction sequence 11 (genes listed for only part of it)
1) Chorismate <=> Isochorismate (R01717, EC 5.4.4.2). Catalysed by isochorismate synthase: IDM49_02105.
2) Isochorismate <=> 2-Succinyl-5-enolpyruvyl-6-hydroxy-3-cyclohexene-1-carboxylate. Isochorismate + 2-Oxoglutarate <=> 2-Succinyl-5-enolpyruvyl-6-hydroxy-3-cyclohexene-1-carboxylate + CO2 (R08165, EC 2.2.1.9). Catalysed by 2-succinyl-5-enolpyruvyl-6-hydroxy-3-cyclohexene-1-carboxylate synthase: menD (IDM49_02755).
3) 2-Succinyl-5-enolpyruvyl-6-hydroxy-3-cyclohexene-1-carboxylate <=> (1R,6R)-6-Hydroxy-2-succinylcyclohexa-2,4-diene-1-carboxylate. Reaction R08166. No gene is listed for this step.
4) (1R,6R)-6-Hydroxy-2-succinylcyclohexa-2,4-diene-1-carboxylate <=> 2-Succinylbenzoate. 2-Succinylbenzoate + H2O <=> (1R,6R)-6-Hydroxy-2-succinylcyclohexa-2,4-diene-1-carboxylate (R04031, EC 4.2.1.113). Catalysed by o-succinylbenzoate synthase: IDM49_02750.
5) 2-Succinylbenzoate <=> 2-Succinylbenzoyl-CoA. ATP + 2-Succinylbenzoate + CoA <=> AMP + Diphosphate + 2-Succinylbenzoyl-CoA (R04030, EC 6.2.1.26). Catalysed by o-succinylbenzoate---CoA ligase: IDM49_02700.
6) 2-Succinylbenzoyl-CoA <=> 1,4-Dihydroxy-2-naphthoyl-CoA. 2-Succinylbenzoyl-CoA <=> 1,4-Dihydroxy-2-naphthoyl-CoA + H2O (R07263, EC 4.1.3.36). Catalysed by naphthoate synthase: IDM49_02720.
7) 1,4-Dihydroxy-2-naphthoyl-CoA <=> 1,4-Dihydroxy-2-naphthoate. Reaction R07262. No gene is listed for this step.
8) 1,4-Dihydroxy-2-naphthoate + all-trans-Polyprenyl diphosphate <=> Demethylmenaquinol. all-trans-Polyprenyl diphosphate + 1,4-Dihydroxy-2-naphthoate <=> Demethylmenaquinol + Diphosphate + CO2 (R10757, EC 2.5.1.74). Catalysed by 1,4-dihydroxy-2-naphthoate polyprenyltransferase: IDM49_02695.
9) Demethylmenaquinol <=> Menaquinol. Demethylmenaquinol + S-Adenosyl-L-methionine <=> Menaquinol + S-Adenosyl-L-homocysteine (R09736, EC 2.1.1.163). Catalysed by demethylmenaquinone methyltransferase / 2-methoxy-6-polyprenyl-1,4-benzoquinol methylase: IDM49_02765.

## Reaction sequence 12 (genes listed for only part of it)
1) L-Glutamyl-tRNA(Glu) <=> (S)-4-Amino-5-oxopentanoate. Reaction R04109 (IDM49_04090), as in step 2 of reaction sequence 7.
2) (S)-4-Amino-5-oxopentanoate <=> 5-Aminolevulinate. Reaction R02272 (hemL), as in step 3 of reaction sequence 7.
3) 5-Aminolevulinate <=> Porphobilinogen. Reaction R00036 (hemB), as in step 4 of reaction sequence 7.
4) Porphobilinogen <=> Hydroxymethylbilane. Reaction R00084 (hemC), as in step 5 of reaction sequence 7.
5) Hydroxymethylbilane <=> Uroporphyrinogen III. Reaction R03165 (IDM49_04120, IDM49_11160), as in step 6 of reaction sequence 7.
6) Uroporphyrinogen III <=> Precorrin 2. 2 S-Adenosyl-L-methionine + Uroporphyrinogen III <=> 2 S-Adenosyl-L-homocysteine + Precorrin 2 (R03194, EC 2.1.1.107). Catalysed by uroporphyrin-III C-methyltransferase: cobA (IDM49_05430).
7) Precorrin 2 <=> Sirohydrochlorin. Precorrin 2 + NAD+ <=> Sirohydrochlorin + NADH + H+ (R03947, EC 1.3.1.76). Catalysed by precorrin-2 dehydrogenase: IDM49_05450.
8) Sirohydrochlorin <=> Siroheme. Reaction R02864. No gene is listed for this step.

## Reaction sequence 13
1) Chorismate <=> Anthranilate. Chorismate + Ammonia <=> Anthranilate + Pyruvate + H2O (R00985, EC 4.1.3.27). Catalysed by anthranilate synthase component I: IDM49_06995. Alternatively: Chorismate + L-Glutamine <=> Anthranilate + Pyruvate + L-Glutamate (R00986, EC 4.1.3.27). Catalysed by anthranilate synthase component I: IDM49_06995.
2) Anthranilate <=> N-(5-Phospho-D-ribosyl)anthranilate. N-(5-Phospho-D-ribosyl)anthranilate + Diphosphate <=> Anthranilate + 5-Phospho-alpha-D-ribose 1-diphosphate (R01073, EC 2.4.2.18). Catalysed by anthranilate phosphoribosyltransferase: trpD (IDM49_06355).
3) N-(5-Phospho-D-ribosyl)anthranilate <=> 1-(2-Carboxyphenylamino)-1-deoxy-D-ribulose 5-phosphate (R03509, EC 5.3.1.24). Catalysed by phosphoribosyl isomerase A: priA.
4) 1-(2-Carboxyphenylamino)-1-deoxy-D-ribulose 5-phosphate <=> Indoleglycerol phosphate. 1-(2-Carboxyphenylamino)-1-deoxy-D-ribulose 5-phosphate <=> Indoleglycerol phosphate + CO2 + H2O (R03508, EC 4.1.1.48). Catalysed by indole-3-glycerol phosphate synthase: trpC (IDM49_06980).
5) Indoleglycerol phosphate <=> L-Tryptophan. L-Serine + Indoleglycerol phosphate <=> L-Tryptophan + D-Glyceraldehyde 3-phosphate + H2O (R02722, EC 4.2.1.20). Catalysed by tryptophan synthase alpha chain: IDM49_06970; tryptophan synthase beta chain: trpB (IDM49_06975).

## Reaction sequence 14 (genes listed for only part of it)
1) Phosphoenolpyruvate + D-Erythrose 4-phosphate <=> 2-Dehydro-3-deoxy-D-arabino-heptonate 7-phosphate. Phosphoenolpyruvate + D-Erythrose 4-phosphate + H2O <=> 2-Dehydro-3-deoxy-D-arabino-heptonate 7-phosphate + Orthophosphate (R01826, EC 2.5.1.54). Catalysed by 3-deoxy-7-phosphoheptulonate synthase: IDM49_07610.
2) 2-Dehydro-3-deoxy-D-arabino-heptonate 7-phosphate <=> 3-Dehydroquinate. Reaction R03083. No gene is listed for this step.
3) 3-Dehydroquinate <=> 3-Dehydroshikimate. 3-Dehydroquinate <=> 3-Dehydroshikimate + H2O (R03084, EC 4.2.1.10). Catalysed by 3-dehydroquinate dehydratase II: aroQ (IDM49_02475).
4) 3-Dehydroshikimate <=> Shikimate. Reaction R02413. No gene is listed for this step.
5) Shikimate <=> Shikimate 3-phosphate. ATP + Shikimate <=> ADP + Shikimate 3-phosphate (R02412, EC 2.7.1.71). Catalysed by shikimate kinase: IDM49_06090.
6) Shikimate 3-phosphate <=> 5-O-(1-Carboxyvinyl)-3-phosphoshikimate. Phosphoenolpyruvate + Shikimate 3-phosphate <=> Orthophosphate + 5-O-(1-Carboxyvinyl)-3-phosphoshikimate (R03460, EC 2.5.1.19). Catalysed by 3-phosphoshikimate 1-carboxyvinyltransferase: aroA (IDM49_04480).
7) 5-O-(1-Carboxyvinyl)-3-phosphoshikimate <=> Chorismate. 5-O-(1-Carboxyvinyl)-3-phosphoshikimate <=> Chorismate + Orthophosphate (R01714, EC 4.2.3.5). Catalysed by chorismate synthase: aroC (IDM49_06085).

## Reaction sequence 15 (genes listed for only part of it)
1) Ammonia <=> L-Glutamine. ATP + L-Glutamate + Ammonia <=> ADP + Orthophosphate + L-Glutamine (R00253, EC 6.3.1.2). Catalysed by glutamine synthetase: glnA (IDM49_07415), glnA (IDM49_07430).
2) L-Glutamine <=> Carbamoyl phosphate. 2 ATP + L-Glutamine + HCO3- + H2O <=> 2 ADP + Orthophosphate + L-Glutamate + Carbamoyl phosphate (R00575, EC 6.3.5.5). Catalysed by carbamoyl-phosphate synthase large subunit: carB (IDM49_06135); carbamoyl-phosphate synthase small subunit: carA (IDM49_06130).
3) Carbamoyl phosphate <=> L-Citrulline. Carbamoyl phosphate + L-Ornithine <=> Orthophosphate + L-Citrulline (R01398, EC 2.1.3.3). Catalysed by ornithine carbamoyltransferase: IDM49_08485.
4) L-Citrulline <=> N-(L-Arginino)succinate. ATP + L-Citrulline + L-Aspartate <=> AMP + Diphosphate + N-(L-Arginino)succinate (R01954, EC 6.3.4.5). Catalysed by argininosuccinate synthase: IDM49_07985.
5) N-(L-Arginino)succinate <=> L-Arginine. N-(L-Arginino)succinate <=> Fumarate + L-Arginine (R01086, EC 4.3.2.1). Catalysed by argininosuccinate lyase: argH (IDM49_07980).
6) L-Arginine <=> CO2 + Ammonia. Reaction R13308. No gene is listed for this step.

## Reaction sequence 16 (genes listed for only part of it)
1) Acetyl-CoA + Oxaloacetate <=> Citrate. Citrate + CoA <=> Acetyl-CoA + H2O + Oxaloacetate (R00351, EC 2.3.3.1). Catalysed by citrate synthase: IDM49_03975.
2) Citrate <=> cis-Aconitate. Citrate <=> cis-Aconitate + H2O (R01325, EC 4.2.1.3). Catalysed by aconitate hydratase: acnA (IDM49_07210).
3) cis-Aconitate <=> Isocitrate. Isocitrate <=> cis-Aconitate + H2O (R01900, EC 4.2.1.3). Catalysed by aconitate hydratase: acnA.
4) Isocitrate <=> Glyoxylate. Reaction R00479. No gene is listed for this step.
5) Acetyl-CoA + Glyoxylate => (S)-Malate. Reaction R00472 or R00473 then R10612. No gene is listed for this step.
6) (S)-Malate <=> Oxaloacetate. (S)-Malate + NAD+ <=> Oxaloacetate + NADH + H+ (R00342, EC 1.1.1.37). Catalysed by malate dehydrogenase: IDM49_07340.

## Reaction sequence 17
1) Chorismate <=> Prephenate (R01715, EC 5.4.99.5). Catalysed by chorismate mutase: IDM49_04255.
2) Prephenate <=> Phenylpyruvate. Prephenate <=> Phenylpyruvate + H2O + CO2 (R01373, EC 4.2.1.51). Catalysed by prephenate dehydratase: pheA (IDM49_01370).
3) Phenylpyruvate <=> L-Phenylalanine. L-Phenylalanine + 2-Oxoglutarate <=> Phenylpyruvate + L-Glutamate (R00694, EC 2.6.1.1, 2.6.1.9). Catalysed by aspartate aminotransferase: IDM49_03015; histidinol-phosphate aminotransferase: IDM49_01905, IDM49_08135.

## Reaction sequence 18
1) Dimethylallyl diphosphate + Isopentenyl diphosphate <=> Geranyl diphosphate. Dimethylallyl diphosphate + Isopentenyl diphosphate <=> Diphosphate + Geranyl diphosphate (R01658, EC 2.5.1.1). Catalysed by geranylgeranyl diphosphate synthase, type I: IDM49_07595.
2) Geranyl diphosphate + Isopentenyl diphosphate <=> trans,trans-Farnesyl diphosphate. Geranyl diphosphate + Isopentenyl diphosphate <=> Diphosphate + trans,trans-Farnesyl diphosphate (R02003, EC 2.5.1.10). Catalysed by geranylgeranyl diphosphate synthase, type I: IDM49_07595.
3) trans,trans-Farnesyl diphosphate + Isopentenyl diphosphate <=> Geranylgeranyl diphosphate. trans,trans-Farnesyl diphosphate + Isopentenyl diphosphate <=> Diphosphate + Geranylgeranyl diphosphate (R02061, EC 2.5.1.29). Catalysed by geranylgeranyl diphosphate synthase, type I: IDM49_07595.

## Reaction sequence 19 (genes listed for only part of it)
1) L-Valine <=> 3-Methyl-2-oxobutanoic acid. Reaction R01214 (IDM49_04900), as in step 5 of reaction sequence 1.
2) 3-Methyl-2-oxobutanoic acid <=> 2-Dehydropantoate. 5,10-Methylenetetrahydrofolate + 3-Methyl-2-oxobutanoic acid + H2O <=> Tetrahydrofolate + 2-Dehydropantoate (R01226, EC 2.1.2.11). Catalysed by 3-methyl-2-oxobutanoate hydroxymethyltransferase: panB (IDM49_07435).
3) 2-Dehydropantoate <=> (R)-Pantoate. Reaction R02472. No gene is listed for this step.
4) New starting compound: L-Aspartate <=> beta-Alanine. Reaction R00489. No gene is listed for this step.
5) (R)-Pantoate + beta-Alanine <=> Pantothenate. ATP + (R)-Pantoate + beta-Alanine <=> AMP + Diphosphate + Pantothenate (R02473, EC 6.3.2.1). Catalysed by pantoate--beta-alanine ligase: IDM49_01545.

## Further reactions
  2-Amino-2-deoxyisochorismate <=> (5S,6S)-6-Amino-5-hydroxycyclohexa-1,3-diene-1-carboxylate. 2-Amino-2-deoxyisochorismate + H2O <=> (5S,6S)-6-Amino-5-hydroxycyclohexa-1,3-diene-1-carboxylate + Pyruvate (R11463, EC 3.3.2.15). Catalysed by trans-2,3-dihydro-3-hydroxyanthranilic acid synthase: IDM49_10735.
  5-Methylphenazine-1-carboxylate <=> Pyocyanine. 5-Methylphenazine-1-carboxylate + NADH + Oxygen <=> Pyocyanine + NAD+ + CO2 + H2O (R11346, EC 1.14.13.218). Catalysed by 5-methylphenazine-1-carboxylate 1-monooxygenase: IDM49_02300.
  2-Phosphoglycolate <=> Glycolate. 2-Phosphoglycolate + H2O <=> Glycolate + Orthophosphate (R01334, EC 3.1.3.18). Catalysed by phosphoglycolate phosphatase: IDM49_06740.
  Hydrogen peroxide <=> Oxygen. 2 Hydrogen peroxide <=> Oxygen + 2 H2O (R00009, EC 1.11.1.6). Catalysed by catalase: IDM49_02830.
  Glycine <=> L-Serine. 5,10-Methylenetetrahydrofolate + Glycine + H2O <=> Tetrahydrofolate + L-Serine (R00945, EC 2.1.2.1). Catalysed by glycine hydroxymethyltransferase: IDM49_09235.
  Glycine <=> Ammonia. Glycine + Tetrahydrofolate + NAD+ <=> 5,10-Methylenetetrahydrofolate + Ammonia + CO2 + NADH + H+ (R01221, EC 1.4.1.27). Catalysed by glycine cleavage system P protein (glycine dehydrogenase): gcvP (IDM49_03170); dihydrolipoyl dehydrogenase: lpdA (IDM49_07375); glycine cleavage system T protein (aminomethyltransferase): gcvT (IDM49_03175); glycine cleavage system H protein: gcvH (IDM49_07670).
  2-Methoxy-6-all-trans-polyprenyl-1,4-benzoquinol <=> 5-Methoxy-2-methyl-3-(all-trans-polyprenyl)benzene-1,4-diol. S-Adenosyl-L-methionine + 2-Methoxy-6-all-trans-polyprenyl-1,4-benzoquinol <=> S-Adenosyl-L-homocysteine + 5-Methoxy-2-methyl-3-(all-trans-polyprenyl)benzene-1,4-diol (R09737, EC 2.1.1.201). Catalysed by demethylmenaquinone methyltransferase / 2-methoxy-6-polyprenyl-1,4-benzoquinol methylase: IDM49_02765.
  D-Fructose 6-phosphate <=> D-Mannose 6-phosphate. D-Mannose 6-phosphate <=> D-Fructose 6-phosphate (R00772, EC 5.3.1.8). Catalysed by mannose-6-phosphate isomerase: manA (IDM49_09855).
  D-Mannose 6-phosphate <=> D-Mannose 1-phosphate (R01818, EC 5.4.2.8). Catalysed by phosphomannomutase: deoC (IDM49_08710), IDM49_09860.
  D-Mannose 1-phosphate <=> GDP-mannose. GTP + D-Mannose 1-phosphate <=> Diphosphate + GDP-mannose (R00885, EC 2.7.7.13). Catalysed by mannose-1-phosphate guanylyltransferase: IDM49_09200.
  Anthraniloyl-CoA <=> 2-Methylquinolin-4-ol. Anthraniloyl-CoA + 2 Malonyl-CoA <=> 2-Methylquinolin-4-ol + 3 CO2 + 3 CoA (R12049, EC 2.3.1.-). Catalysed by acyl carrier protein: IDM49_05185.
  Indoleglycerol phosphate <=> Indole. Indoleglycerol phosphate <=> Indole + D-Glyceraldehyde 3-phosphate (R02340, EC 4.2.1.20). Catalysed by tryptophan synthase alpha chain: IDM49_06970; tryptophan synthase beta chain: trpB.
  L-Methionine <=> S-Adenosyl-L-methionine. Orthophosphate + Diphosphate + S-Adenosyl-L-methionine <=> ATP + L-Methionine + H2O (R00177, EC 2.5.1.6). Catalysed by S-adenosylmethionine synthetase: IDM49_06165.
  O-Phospho-L-serine <=> N-[(2S)-2-Amino-2-carboxyethyl]-L-glutamate. O-Phospho-L-serine + L-Glutamate <=> N-[(2S)-2-Amino-2-carboxyethyl]-L-glutamate + Orthophosphate (R11705, EC 2.5.1.140). Catalysed by N-(2-amino-2-carboxyethyl)-L-glutamate synthase: IDM49_01435.
  L-Arogenate <=> L-Phenylalanine. L-Arogenate <=> L-Phenylalanine + H2O + CO2 (R00691, EC 4.2.1.51). Catalysed by prephenate dehydratase: pheA.
  trans,trans-Farnesyl diphosphate <=> di-trans,poly-cis-Undecaprenyl diphosphate. trans,trans-Farnesyl diphosphate + 8 Isopentenyl diphosphate <=> di-trans,poly-cis-Undecaprenyl diphosphate + 8 Diphosphate (R06447, EC 2.5.1.31). Catalysed by undecaprenyl diphosphate synthase: IDM49_06295.
  Acyl-carrier protein + Malonyl-CoA <=> Malonyl-[acyl-carrier protein]. Malonyl-CoA + Acyl-carrier protein <=> CoA + Malonyl-[acyl-carrier protein] (R01626, EC 2.3.1.39). Catalysed by [acyl-carrier-protein] S-malonyltransferase: IDM49_05195.
  Acetyl-CoA <=> Malonyl-CoA. ATP + Acetyl-CoA + HCO3- <=> ADP + Orthophosphate + Malonyl-CoA (R00742, EC 6.4.1.2). Catalysed by acetyl-CoA/propionyl-CoA/long-chain acyl-CoA carboxylase, biotin carboxylase, biotin carboxyl carrier protein: IDM49_08690, IDM49_10795.
  Acetate <=> Acetyl-CoA. ATP + Acetate + CoA <=> AMP + Diphosphate + Acetyl-CoA (R00235, EC 6.2.1.1). Catalysed by acetyl-CoA synthetase: acs (IDM49_02480).
  Acetaldehyde <=> Acetate. Acetaldehyde + NADP+ + H2O <=> Acetate + NADPH + H+ (R00711, EC 1.2.1.5). Catalysed by aldehyde dehydrogenase (NAD(P)+): IDM49_07780.

Name of this pathway: Biosynthesis of secondary metabolites - Rothia terrae
KEGG pathway rter01110
Class: Pathway map
